One subsystem of AGORA2 Staphylococcus epidermidis VCU129, a genome-scale metabolic model of Staphylococcus epidermidis VCU129, version 2.01: 7 reactions and 16 genes.

1. (2E,6E)-farnesyl-diphosphate diphosphate-lyase(alpha-farnesene-forming)
   Farnesyl diphosphate <=> alpha-Farnesene + Diphosphate  (cytosol)
   Genes: SEVCU129_RS09960 or WP_002446472.1

2. Hydroxymethylglutaryl CoA reductase (ir), EC 1.1.1.88
   2 proton + Hydroxymethylglutaryl-CoA + 2 Nicotinamide adenine dinucleotide - reduced => Coenzyme A + (R)-mevalonate + 2 Nicotinamide adenine dinucleotide  (cytosol)
   Genes: SEVCU129_RS09350
   MetaNetX MNXR14942

3. Mevalonate Kinase (ATP) Cytosol
   ATP + (R)-mevalonate => (R)-5-phosphonatomevalonate(3-) + ADP + proton  (cytosol)
   Genes: (WP_002491450.1 or SEVCU129_RS04300) or (WP_002491533.1 or SEVCU129_RS03815)
   MetaNetX MNXR3507

4. Phosphomevalonate Kinase, Cytosol
   (R)-5-phosphonatomevalonate(3-) + ATP => (R)-5-Diphosphomevalonate + ADP  (cytosol)
   Genes: SEVCU129_RS04310 or EQW00_RS10825 [WP_001832075.1]
   MetaNetX MNXR69766

5. Diphosphomevalonate Decarboxylase, Cytosol
   (R)-5-Diphosphomevalonate + ATP => ADP + Carbon dioxide + Isopentenyl diphosphate + hydrogenphosphate  (cytosol)
   Genes: (WP_002458370.1 or SEVCU129_RS04305) or WP_002486331.1
   MetaNetX MNXR68753

6. Isopentenyl-Diphosphate D-Isomerase, EC 5.3.3.2
   Isopentenyl diphosphate <=> Dimethylallyl diphosphate  (cytosol)
   Genes: SEVCU129_RS06530 or SEVCU129_RS08515
   Rhea 23287; KEGG R01123; MetaNetX MNXR100796

7. Hydroxymethylglutaryl CoA synthase, EC 2.3.3.10
   Coenzyme A + proton + Hydroxymethylglutaryl-CoA <=> Acetoacetyl-CoA + Acetyl-CoA + Water  (cytosol)
   Genes: WP_002491027.1 or SEVCU129_RS09355
   MetaNetX MNXR100660

Genes: WP_002458370.1, SEVCU129_RS04305, WP_002486331.1, SEVCU129_RS09960, WP_002446472.1, SEVCU129_RS09350, WP_002491027.1, SEVCU129_RS09355, SEVCU129_RS06530, SEVCU129_RS08515, WP_002491450.1, SEVCU129_RS04300, WP_002491533.1, SEVCU129_RS03815, SEVCU129_RS04310, EQW00_RS10825

Subsystem: Squalene and cholesterol synthesis